# ABC transporters - Fusobacterium vincentii 3_1_27
KEGG pathway fnt02010
Organism: Fusobacterium vincentii 3_1_27 (Prokaryotes > Bacteria > Fusobacteriota > Fusobacterium)
The steps and any description are KEGG's general ones. This genome's genes are matched to them by orthology.
Class: Environmental Information Processing > Membrane transport

The ATP-binding cassette (ABC) transporters form one of the largest known protein families, and are widespread in bacteria, archaea, and eukaryotes. They couple ATP hydrolysis to active transport of a wide variety of substrates such as ions, sugars, lipids, sterols, peptides, proteins, and drugs. The structure of a prokaryotic ABC transporter usually consists of three components; typically two integral membrane proteins each having six transmembrane segments, two peripheral proteins that bind and hydrolyze ATP, and a periplasmic (or lipoprotein) substrate-binding protein. Many of the genes for the three components form operons as in fact observed in many bacterial and archaeal genomes. On the other hand, in a typical eukaryotic ABC transporter, the membrane spanning protein and the ATP-binding protein are fused, forming a multi-domain protein with the membrane-spanning domain (MSD) and the nucleotide-binding domain (NBD).

Interactions and regulation (reference wiring, genes placed by orthology):
* Key: -> activation, -| inhibition, => induced expression, =| repressed expression, --- binding, -+- dissociation, ..> indirect effect, -/- lost interaction, ... state change.
* Orthophosphoric monoester is linked to the complex of HMPREF0405_00655 [phnC] + HMPREF0405_00654 [phnE] + HMPREF0405_00656 [phnD] (relation type not given)
* Spermidine/Putrescine is linked to the complex of HMPREF0405_01812 [potA] + HMPREF0405_01813 [potB] + HMPREF0405_01814 [potC] + HMPREF0405_00578 [potD] (relation type not given)
* Fe3+ is linked to the complex of HMPREF0405_00416 [afuC]/HMPREF0405_00348 [afuC] + HMPREF0405_00417 [afuB]/HMPREF0405_00347 [afuB] + HMPREF0405_00415 [afuA]/HMPREF0405_00346 [afuA] (relation type not given)
* Lipoprotein is linked to the complex of HMPREF0405_01145 [lolD] + HMPREF0405_01146 [lolC_E_F] (relation type not given)
* L-Arginine/L-Lysine/L-Histidine is linked to the complex of HMPREF0405_00972 [artP] + HMPREF0405_00970 [artQ] + HMPREF0405_00971 [artR] (relation type not given)
* Lipopolysaccharide is linked to the complex of HMPREF0405_01074 [lptB] + HMPREF0405_00745 [lptG] + HMPREF0405_00744 [lptF] (relation type not given)
* Betaine/Choline/L-Proline is linked to the complex of HMPREF0405_01837 [opuA] + HMPREF0405_01838 [opuC] (relation type not given)
* L-Valine/L-Leucine/L-Isoleucine is linked to the complex of HMPREF0405_00297 [livF] + HMPREF0405_00296 [livG] + HMPREF0405_00295 [livM] + HMPREF0405_00294 [livH] + HMPREF0405_00293 [livK] (relation type not given)
* D-Methionine is linked to the complex of HMPREF0405_01118 [metN] + HMPREF0405_01119 [metI] + HMPREF0405_01120 [metQ] (relation type not given)
* Nickel(2+) is linked to the complex of HMPREF0405_00215 [nikE] + HMPREF0405_00214 [nikD]/HMPREF0405_00861 [nikD] + HMPREF0405_00213 [nikC]/HMPREF0405_00862 [nikC] + HMPREF0405_00212 [nikB]/HMPREF0405_00863 [nikB] + HMPREF0405_02079 [nikA]/HMPREF0405_00211 [nikA] (relation type not given)
* Zinc cation is linked to the complex of HMPREF0405_00026 [znuC] + HMPREF0405_00027 [znuB] + HMPREF0405_00024 [znuA]/HMPREF0405_00025 [znuA] (relation type not given)
* Zinc cation/Manganese/Fe2+ is linked to the complex of HMPREF0405_01101 [troB] + HMPREF0405_01099 [troD] + HMPREF0405_01100 [troC] + HMPREF0405_01102 [troA] (relation type not given)
* Methyl beta-D-galactoside is linked to the complex of HMPREF0405_00626 [mglA] + HMPREF0405_00625 [mglC] + HMPREF0405_00627 [mglB] (relation type not given)
* Nickel is linked to HMPREF0405_00038 [cbiK]/HMPREF0405_00821 [cbiK] (relation type not given)
* Biotin is linked to HMPREF0405_01832 [bioY] (relation type not given)
* Biotin is linked to the complex of HMPREF0405_01835 [ecfT] + HMPREF0405_01833 [ecfA1] + HMPREF0405_01832 [bioY] + HMPREF0405_01834 [ecfA2] (relation type not given)

Genes:
* HMPREF0405_00415: hypothetical protein [K02012]
* HMPREF0405_00346: hypothetical protein [K02012]
* HMPREF0405_00417: hypothetical protein [K02011]
* HMPREF0405_00347: hypothetical protein [K02011]
* HMPREF0405_00416: Fe(3 ) ions import ATP-binding protein FbpC [K02010; EC 7.2.2.7]
* HMPREF0405_00348: hypothetical protein [K02010; EC 7.2.2.7]
* HMPREF0405_00578: hypothetical protein [K11069]
* HMPREF0405_01814: hypothetical protein [K11070]
* HMPREF0405_01813: hypothetical protein [K11071]
* HMPREF0405_01812: spermidine/putrescine import ATP-binding protein PotA [K11072; EC 7.6.2.11]
* HMPREF0405_01838: hypothetical protein [K05845, K05846]
* HMPREF0405_01837: hypothetical protein [K05847; EC 7.6.2.9]
* HMPREF0405_00627: hypothetical protein [K10540]
* HMPREF0405_00625: hypothetical protein [K10541]
* HMPREF0405_00626: galactose/methyl galactoside import ATP-binding protein MglA [K10542; EC 7.5.2.11]
* HMPREF0405_00656: phosphate/phosphite/phosphonate ABC transporter, periplasmic binding protein [K02044]
* HMPREF0405_00654: hypothetical protein [K02042]
* HMPREF0405_00655: phosphonate import ATP-binding protein PhnC [K02041; EC 7.3.2.2]
* HMPREF0405_00972: hypothetical protein [K23059]
* HMPREF0405_00970: His/Glu/Gln/Arg/opine family amino ABC transporter, permease, 3-TM region [K17077]
* HMPREF0405_00971: hypothetical protein [K23060; EC 7.4.2.1]
* HMPREF0405_00293: hypothetical protein [K01999]
* HMPREF0405_00294: hypothetical protein [K01997]
* HMPREF0405_00295: hypothetical protein [K01998]
* HMPREF0405_00296: hypothetical protein [K01995]
* HMPREF0405_00297: hypothetical protein [K01996]
* HMPREF0405_01120: YaeC family lipoprotein [K02073]
* HMPREF0405_01119: hypothetical protein [K02072]
* HMPREF0405_01118: methionine import ATP-binding protein MetN [K02071]
* HMPREF0405_02079: nickel ABC transporter, nickel/metallophore periplasmic binding protein [K15584]
* HMPREF0405_00211: nickel ABC transporter, nickel/metallophore periplasmic binding protein [K15584]
* HMPREF0405_00212: hypothetical protein [K15585]
* HMPREF0405_00863: hypothetical protein [K15585]
* HMPREF0405_00213: hypothetical protein [K15586]
* HMPREF0405_00862: hypothetical protein [K15586]
* HMPREF0405_00214: hypothetical protein [K15587; EC 7.2.2.11]
* HMPREF0405_00861: hypothetical protein [K15587; EC 7.2.2.11]
* HMPREF0405_00215: hypothetical protein [K10824; EC 7.2.2.11]
* HMPREF0405_00024: hypothetical protein [K09815]
* HMPREF0405_00025: hypothetical protein [K09815]
* HMPREF0405_00027: hypothetical protein [K09816]
* HMPREF0405_00026: hypothetical protein [K09817; EC 7.2.2.20]
* HMPREF0405_01102: hypothetical protein [K11707]
* HMPREF0405_01100: hypothetical protein [K11708]
* HMPREF0405_01099: hypothetical protein [K11709]
* HMPREF0405_01101: hypothetical protein [K11710; EC 7.2.2.5]
* HMPREF0405_00038: hypothetical protein [K10094]
* HMPREF0405_00821: hypothetical protein [K10094]
* HMPREF0405_01832: hypothetical protein [K03523]
* HMPREF0405_01835: hypothetical protein [K16785]
* HMPREF0405_01833: cobalt import ATP-binding protein CbiO 1 [K16786; EC 7.-.-.-]
* HMPREF0405_01834: cobalt import ATP-binding protein CbiO 2 [K16787; EC 7.-.-.-]
* HMPREF0405_01146: LolC/E family lipoprotein releasing system, transmembrane protein [K09808]
* HMPREF0405_01145: lipoprotein-releasing system ATP-binding protein LolD [K09810; EC 7.6.2.-]
* HMPREF0405_00744: hypothetical protein [K07091]
* HMPREF0405_00745: hypothetical protein [K11720]
* HMPREF0405_01074: hypothetical protein [K06861; EC 7.5.2.5]
* HMPREF0405_00302: hypothetical protein [K09811]
* HMPREF0405_00353: hypothetical protein [K14698; EC 7.-.-.-]
* HMPREF0405_00572: hypothetical protein [K14698; EC 7.-.-.-]
* HMPREF0405_00352: hypothetical protein [K14699; EC 7.-.-.-]
* HMPREF0405_00573: hypothetical protein [K14699; EC 7.-.-.-]
* HMPREF0405_00290: hypothetical protein [K18887]
* HMPREF0405_00289: hypothetical protein [K18888]

Compounds on the reference map, across all species:
Orthophosphate; L-Glutamate; D-Glucose; Heme; Manganese; Glycine; Zinc cation; L-Alanine; L-Lysine; L-Aspartate; Glutathione; Sulfate; L-Arginine; L-Glutamine; L-Serine; Copper; L-Ornithine; L-Phenylalanine; Urea; Nitrite; Sucrose; sn-Glycerol 3-phosphate; D-Fructose; Oligopeptide; Dipeptide; Choline; Glycerol; Biotin; D-Ribose; L-Leucine; Putrescine; L-Histidine; myo-Inositol; N-Acetyl-D-glucosamine; L-Proline; L-Amino acid; D-Mannose; Cobalt ion; D-Xylose; L-Valine; Cellobiose; L-Threonine; Maltose; Adenosine; Lactose; Nitrate; Taurine; Riboflavin; L-Arabinose; HCO3-; Nickel; Inosine; Uridine; Spermidine; Thiosulfate; Deoxyguanosine; D-Galacturonate; Lipopolysaccharide; Thiamine; Xylitol; Guanosine; Mannitol; L-Isoleucine; 5-Aminolevulinate; Pectate; Cytidine; Carnitine; L-Cystine; Raffinose; Erythritol; Deoxyuridine; Deoxyadenosine; Betaine; D-Sorbitol; D-Methionine; Phospholipid; Deoxycytidine; Choline sulfate; Cyclomaltodextrin; alpha,alpha-Trehalose; Orthophosphoric monoester; Hydroxyproline; Inositol 1-phosphate; 4-Trimethylammoniobutanoate; 4-Amino-5-hydroxymethyl-2-methylpyrimidine; Sodium cation; Cyanate; D-Allose; Phthalate; Xylobiose; Bacitracin; Chitobiose; Nopaline; D-Rhamnose; Xanthosine; Lipoprotein; Maltotriose; Maltodextrin; Oleandomycin; Isomaltotriose; Digalacturonate; 2-Aminoethylphosphonate; Galactose oligosaccharide; Methyl beta-D-galactoside; (E)-4-(Trimethylammonio)but-2-enoate; Octopine; Ciprofloxacin; Melibiose; Deoxyinosine; Vitamin B12; Fe(III)hydroxamate; Fe(III)dicitrate; Fe-enterobactin; Molybdate; Norfloxacin; Capsular polysaccharide; Lipo-oligosaccharide; Teichoic acid; Hemine; Sparfloxacin; Moxifloxacin; Polymyxin B; Colistin sulfate; Fe2+; Fe3+; Alkanesulfonate; Coelichelin; AI-2; Mannopine; Nickel(2+); N-Formyl-4-amino-5-aminomethyl-2-methylpyrimidine; alpha-1,5-L-Arabinobiose; alpha-1,5-L-Arabinotriose; alpha-1,5-L-Arabinotetraose; Aldotetraouronic acid; Tungstate; D-Galactofuranose; S-Methyl-L-cysteine; Maltotetraose
